Cardiolipin Biosynthesis CL(16:0/i-19:0/21:0/22:0) (SMP0283383)

Organism: Mus musculus
Category: Metabolite Pathway / Metabolic

Summary:
Cardiolipin (CL) is an important component of the inner mitochondrial membrane where it constitutes about 20% of the total lipid composition. It is essential for the optimal function of numerous enzymes that are involved in mitochondrial energy metabolism (Wikipedia). Cardiolipin biosynthesis occurs mainly in the mitochondria, but there also exists an alternative synthesis route for CDP-diacylglycerol that takes place in the endoplasmic reticulum. This second route may supplement this pathway. All membrane-localized enzymes are coloured dark green in the image. First, dihydroxyacetone phosphate (or glycerone phosphate) from glycolysis is used by the cytosolic enzyme glycerol-3-phosphate dehydrogenase [NAD(+)] to synthesize sn-glycerol 3-phosphate. Second, the mitochondrial outer membrane enzyme glycerol-3-phosphate acyltransferase esterifies an acyl-group to the sn-1 position of sn-glycerol 3-phosphate to form 1-acyl-sn-glycerol 3-phosphate (lysophosphatidic acid or LPA). Third, the enzyme 1-acyl-sn-glycerol-3-phosphate acyltransferase converts LPA into phosphatidic acid (PA or 1,2-diacyl-sn-glycerol 3-phosphate) by esterifying an acyl-group to the sn-2 position of the glycerol backbone. PA is then transferred to the inner mitochondrial membrane to continue cardiolipin synthesis. Fourth, magnesium-dependent phosphatidate cytidylyltransferase catalyzes the conversion of PA into CDP-diacylglycerol. Fifth, CDP-diacylglycerol--glycerol-3-phosphate 3-phosphatidyltransferase synthesizes phosphatidylglycerophosphate (PGP). Sixth, phosphatidylglycerophosphatase and protein-tyrosine phosphatase dephosphorylates PGP to form phosphatidylglycerol (PG). Last, cardiolipin synthase catalyzes the synthesis of cardiolipin by transferring a phosphatidyl group from a second CDP-diacylglycerol to PG. It requires a divalent metal cation cofactor.

References:
PMID 3027100, PMID 3755721, PMID 3015943, PMID 1721057, PMID 16682971, PMID 16141072